One subsystem of EMBL GEMs Bifidobacterium asteroides PRL2011, a genome-scale metabolic model of Bifidobacterium asteroides PRL2011: 7 reactions and 6 genes.
The model file names no subsystems; reactions are grouped by the subsystem or pathway that their identifiers have in BiGG, VMH, KEGG or MetaCyc, so a group may be only a fragment of its pathway.

1. Arabinose reductase, EC 1.1.1.2, 1.1.1.21
   L-Arabinose + H+ + NADPH <=> NADP+ + L Arabinitol  (cytosol)
   Genes: WP_015021645.1

2. Glyoxalate carboligase, EC 4.1.1.47
   2 Glyoxylate + H+ => CO2 + 2 Hydroxy 3 oxopropanoate  (cytosol)
   Genes: WP_015022468.1

3. 2 hydroxy 3 oxopropionate reductase  NAD, EC 1.1.1, 1.1.1.60
   (R)-Glycerate + NAD+ <=> H+ + NADH + 2 Hydroxy 3 oxopropanoate  (cytosol)

4. Alpha N arabinofuranosidase
   3 H2O + Alpha L Arabinan => 3 L-Arabinose  (extracellular space)
   Genes: WP_015021739.1 or WP_015022541.1

5. Maltodextrin glucosidase  dextrin
   2 H2O + Dextrin => 2 D-Glucose  (cytosol)
   Genes: WP_015021167.1

6. B phosphoglucomutase, EC 5.4.2.6
   Beta D glucose 6 phosphate <=> Beta D Glucose 1 phosphate  (cytosol)

7. Salicin 6 phosphate glucohydrolase, EC 3.2.1.86
   H2O + Salicin 6-phosphate => D-Glucose 6-phosphate + 2 Hydroxymethyl phenol  (cytosol)
   Genes: WP_015021584.1

Genes: WP_015021645.1, WP_015022468.1, WP_015021739.1, WP_015022541.1, WP_015021167.1, WP_015021584.1

Subsystem: Carbohydrates and related molecules